target_model_Cluster05_otherks_nrps_t1pks (kaist-sbml/gem): Transport, Membrane (part 1 of 2)
Organism: an organism or community that the file does not name
162 reactions and 346 genes.

reaction | equation | compartment | EC | gene rule | PMID
1,4-alpha-D-glucan transport via ABC system | 1,4-alpha-D-glucan [extracellular] + ATP [cytoplasm] + H2O [cytoplasm] -> Phosphate [cytoplasm] + H+ [cytoplasm] + 1,4-alpha-D-glucan [cytoplasm] + ADP [cytoplasm] | several | - | SAP1_RS35110 and SAP1_RS30885 and SAP1_RS11825 and SAP1_RS32845 and SAP1_RS15735 and SAP1_RS25775 and SAP1_RS09535 and SAP1_RS30880 and SAP1_RS11300 and SAP1_RS32840 and SAP1_RS09540 and SAP1_RS30875 and SAP1_RS32530 and SAP1_RS26400 and SAP1_RS26625 and SAP1_RS27045 and SAP1_RS12740 and SAP1_RS16400 and SAP1_RS11505 and SAP1_RS18175 and SAP1_RS07480 and SAP1_RS07485 and SAP1_RS38120 and SAP1_RS16355 and SAP1_RS17250 and SAP1_RS13535 and SAP1_RS33010 and SAP1_RS08300 and SAP1_RS09125 and SAP1_RS16485 and SAP1_RS13675 and SAP1_RS34590 and SAP1_RS25125 and SAP1_RS09210 and SAP1_RS14445 and SAP1_RS38140 and SAP1_RS17815 and SAP1_RS30550 and SAP1_RS20530 and SAP1_RS11250 and SAP1_RS15560 | -
5-Dehydro-D-gluconate transport via proton symport, reversible | 5-Dehydro-D-gluconate [extracellular] + H+ [extracellular] <-> 5-Dehydro-D-gluconate [cytoplasm] + H+ [cytoplasm] | several | - | SAP1_RS34145 or SAP1_RS17025 | -
5-Methylthio-D-ribose transport via proton symport | 5-Methylthio-D-ribose [cytoplasm] + H+ [cytoplasm] -> 5-Methylthio-D-ribose [extracellular] + H+ [extracellular] | several | - | - | -
D-arabinitol transport via ABC system | H2O [cytoplasm] + ATP [cytoplasm] + D-Arabinitol [extracellular] -> ADP [cytoplasm] + Phosphate [cytoplasm] + H+ [cytoplasm] + D-Arabinitol [cytoplasm] | several | - | SAP1_RS32785 and SAP1_RS32780 and SAP1_RS25770 and SAP1_RS32775 and SAP1_RS15735 and SAP1_RS26400 and SAP1_RS26625 and SAP1_RS27045 and SAP1_RS12740 and SAP1_RS16400 and SAP1_RS11505 and SAP1_RS18175 and SAP1_RS07480 and SAP1_RS07485 and SAP1_RS38120 and SAP1_RS16355 and SAP1_RS17250 and SAP1_RS13535 and SAP1_RS33010 and SAP1_RS08300 and SAP1_RS09125 and SAP1_RS16485 and SAP1_RS13675 and SAP1_RS34590 and SAP1_RS25125 and SAP1_RS09210 and SAP1_RS14445 and SAP1_RS38140 and SAP1_RS17815 and SAP1_RS30550 and SAP1_RS20530 and SAP1_RS11250 and SAP1_RS15560 | -
4-aminobutyrate transport in via proton symport | 4-Aminobutanoate [extracellular] + H+ [extracellular] -> 4-Aminobutanoate [cytoplasm] + H+ [cytoplasm] | several | - | SAP1_RS28065 or SAP1_RS08905 or SAP1_RS26700 or SAP1_RS28010 or SAP1_RS07080 | -
acetaldehyde reversible transport | Acetaldehyde [extracellular] <-> Acetaldehyde [cytoplasm] | several | - | none (spontaneous) | -
N-Acetyl-D-glucosamine transport via PEP:Pyr PTS | N-Acetyl-D-glucosamine [extracellular] + Phosphoenolpyruvate [cytoplasm] -> Pyruvate [cytoplasm] + N-Acetyl-D-glucosamine 6-phosphate [cytoplasm] | several | - | SAP1_RS35915 and SAP1_RS26740 and SAP1_RS26735 and SAP1_RS26730 and SAP1_RS26735 and SAP1_RS26730 and SAP1_RS12660 | -
pyruvate reversible transport via proton symport | Pyruvate [extracellular] + H+ [extracellular] <-> H+ [cytoplasm] + Pyruvate [cytoplasm] | several | - | - | -
O-Acetyl-L-serine transport via facilitated transport | O-Acetyl-L-serine [cytoplasm] <-> O-Acetyl-L-serine [extracellular] | several | - | SAP1_RS27445 | -
Na+/Acetate symport | Acetate [extracellular] + Sodium [extracellular] -> Acetate [cytoplasm] + Sodium [cytoplasm] | several | - | SAP1_RS18425 or SAP1_RS07345 or SAP1_RS33270 or SAP1_RS36235 or SAP1_RS12750 | -
actinorhodin transport via facilitated transport | Actinorhodin [cytoplasm] + 2 NAD+ [cytoplasm] -> 2 NADH [cytoplasm] + gamma-actinorhodin [extracellular] | several | - | SAP1_RS29220 and SAP1_RS30145 and SAP1_RS14255 and SAP1_RS32755 and SAP1_RS29965 and SAP1_RS20145 and SAP1_RS25395 and SAP1_RS11945 and SAP1_RS14685 and SAP1_RS12845 and SAP1_RS17085 and SAP1_RS19155 and SAP1_RS28375 and SAP1_RS07810 and SAP1_RS23450 and SAP1_RS07210 and SAP1_RS30325 and SAP1_RS09435 and SAP1_RS37025 and SAP1_RS03275 and SAP1_RS21760 and SAP1_RS15600 and SAP1_RS34920 and SAP1_RS24660 and SAP1_RS20500 and SAP1_RS19120 and SAP1_RS38565 and SAP1_RS09775 and SAP1_RS37750 and SAP1_RS28910 and SAP1_RS33715 and SAP1_RS29210 and SAP1_RS30710 and SAP1_RS00955 and SAP1_RS11280 and SAP1_RS28995 and SAP1_RS35450 | -
adenine transport via proton symport (reversible) | Adenine [extracellular] + H+ [extracellular] <-> Adenine [cytoplasm] + H+ [cytoplasm] | several | - | SAP1_RS08035 or SAP1_RS10645 or SAP1_RS32930 or SAP1_RS10895 or SAP1_RS20195 | -
adenosine transport in via proton symport, reversible | H+ [extracellular] + Adenosine [extracellular] <-> H+ [cytoplasm] + Adenosine [cytoplasm] | several | - | - | -
2-oxoglutarate reversible transport via symport | H+ [extracellular] + 2-Oxoglutarate [extracellular] <-> H+ [cytoplasm] + 2-Oxoglutarate [cytoplasm] | several | - | SAP1_RS07585 or SAP1_RS30185 or SAP1_RS09060 or SAP1_RS09420 or SAP1_RS26775 or SAP1_RS14175 or SAP1_RS32390 | -
L-alanine transport via ABC system | ATP [cytoplasm] + H2O [cytoplasm] + L-Alanine [extracellular] -> ADP [cytoplasm] + H+ [cytoplasm] + Phosphate [cytoplasm] + L-Alanine [cytoplasm] | several | - | (SAP1_RS31845 and SAP1_RS31840 and SAP1_RS31835 and SAP1_RS34290 and SAP1_RS31830 and SAP1_RS32110 and SAP1_RS06485 and SAP1_RS13675 and SAP1_RS17485 and SAP1_RS29500 and SAP1_RS31825 and SAP1_RS32105 and SAP1_RS06490) or (SAP1_RS32125 and SAP1_RS32120 and SAP1_RS32115 and SAP1_RS12990 and SAP1_RS34290 and SAP1_RS31830 and SAP1_RS32110 and SAP1_RS05375 and SAP1_RS32105 and SAP1_RS33010 and SAP1_RS06485 and SAP1_RS15560 and SAP1_RS29500 and SAP1_RS32110 and SAP1_RS31825 and SAP1_RS32105 and SAP1_RS06490) or (SAP1_RS27045 and SAP1_RS31830 and SAP1_RS32110 and SAP1_RS32105 and SAP1_RS33010 and SAP1_RS11810 and SAP1_RS06485 and SAP1_RS10380 and SAP1_RS31825 and SAP1_RS32105 and SAP1_RS06490 and SAP1_RS33660 and SCO7183 and SCO7184 and SCO7185) | -
L-alanine reversible transport via proton symport | H+ [extracellular] + L-Alanine [extracellular] <-> L-Alanine [cytoplasm] + H+ [cytoplasm] | several | - | SAP1_RS28065 or SAP1_RS08905 or SAP1_RS26700 or SAP1_RS28010 or SAP1_RS07080 | -
D-alanyl-D-alanine (DalaDala) transport via ABC system | D-Alanyl-D-alanine [extracellular] + H2O [cytoplasm] + ATP [cytoplasm] -> ADP [cytoplasm] + H+ [cytoplasm] + Phosphate [cytoplasm] + D-Alanyl-D-alanine [cytoplasm] | several | - | (SAP1_RS15875 and SAP1_RS16515 and SAP1_RS16085 and SAP1_RS15865 and SAP1_RS16365 and SAP1_RS16380 and SAP1_RS14465 and SAP1_RS16505 and SAP1_RS16090 and SAP1_RS14460 and SAP1_RS16385 and SAP1_RS16500 and SAP1_RS16080 and SAP1_RS16495 and SAP1_RS29030 and SAP1_RS16370 and SAP1_RS14455 and SAP1_RS16390 and SAP1_RS16400 and SAP1_RS29090 and SAP1_RS16075 and SAP1_RS29025 and SAP1_RS29020 and SAP1_RS16355 and SAP1_RS34955 and SAP1_RS14450 and SAP1_RS15860 and SAP1_RS16360 and SAP1_RS16485 and SAP1_RS16395 and SAP1_RS16490 and SAP1_RS14445 and SAP1_RS17815 and SAP1_RS15560) or (SAP1_RS16375 and SAP1_RS29080 and SAP1_RS16080 and SAP1_RS16495 and SAP1_RS29030 and SAP1_RS15870 and SAP1_RS16370 and SAP1_RS14455 and SAP1_RS16390 and SAP1_RS16085 and SAP1_RS16365 and SAP1_RS16380 and SAP1_RS14465 and SAP1_RS16505 and SAP1_RS16400 and SAP1_RS29090 and SAP1_RS16075 and SAP1_RS29025 and SAP1_RS29020 and SAP1_RS16355 and SAP1_RS14450 and SAP1_RS15860 and SAP1_RS16360 and SAP1_RS16485 and SAP1_RS16395 and SAP1_RS34590 and SAP1_RS16490 and SAP1_RS14445 and SAP1_RS17815 and SAP1_RS15560 and SAP1_RS26625 and SAP1_RS27045 and SAP1_RS16400 and SAP1_RS29090 and SAP1_RS16075 and SAP1_RS18175 and SAP1_RS29025 and SAP1_RS29020 and SAP1_RS16355 and SAP1_RS34955 and SAP1_RS13535 and SAP1_RS33010 and SAP1_RS37140 and SAP1_RS14450 and SAP1_RS15860 and SAP1_RS16360 and SAP1_RS16485 and SAP1_RS16395 and SAP1_RS34590 and SAP1_RS16490 and SAP1_RS09210 and SAP1_RS14445 and SAP1_RS38140 and SAP1_RS17815 and SAP1_RS20530 and SAP1_RS15560) or (SAP1_RS12990 and SAP1_RS16400 and SAP1_RS29090 and SAP1_RS16075 and SAP1_RS29025 and SAP1_RS29020 and SAP1_RS16355 and SAP1_RS34955 and SAP1_RS13535 and SAP1_RS33010 and SAP1_RS37140 and SAP1_RS14450 and SAP1_RS15860 and SAP1_RS16360 and SAP1_RS16485 and SAP1_RS13675 and SAP1_RS16395 and SAP1_RS34590 and SAP1_RS16490 and SAP1_RS09210 and SAP1_RS14445 and SAP1_RS38140 and SAP1_RS17815 and SAP1_RS15560 and SAP1_RS16400 and SAP1_RS16075 and SAP1_RS29025 and SAP1_RS29020 and SAP1_RS16355 and SAP1_RS14450 and SAP1_RS15860 and SAP1_RS16360 and SAP1_RS16485 and SAP1_RS16395 and SAP1_RS16490 and SAP1_RS14445 and SAP1_RS14465 and SCO5716) | -
L-alanine transport in via sodium symport | L-Alanine [extracellular] + Sodium [extracellular] -> Sodium [cytoplasm] + L-Alanine [cytoplasm] | several | - | SCO7197 | -
allantoin transport in via proton symport | H+ [extracellular] + Allantoin [extracellular] <-> Allantoin [cytoplasm] + H+ [cytoplasm] | several | - | SAP1_RS10300 | -
L-arabinose transport via ABC system | ATP [cytoplasm] + H2O [cytoplasm] + L-Arabinose [extracellular] -> ADP [cytoplasm] + Phosphate [cytoplasm] + H+ [cytoplasm] + L-Arabinose [cytoplasm] | several | 3.6.3.17 | SAP1_RS34290 and SAP1_RS36835 and SAP1_RS05375 and SAP1_RS09675 and SAP1_RS27520 and SAP1_RS11810 and SAP1_RS29825 and SAP1_RS38175 and SAP1_RS37490 and SAP1_RS17485 and SAP1_RS10470 and SAP1_RS15560 and SAP1_RS29500 and SAP1_RS05365 and SAP1_RS05370 and SAP1_RS09670 and SAP1_RS27515 and SAP1_RS09665 | -
L-asparagine reversible transport via proton symport | L-Asparagine [extracellular] + H+ [extracellular] <-> H+ [cytoplasm] + L-Asparagine [cytoplasm] | several | - | SAP1_RS28065 or SAP1_RS08905 or SAP1_RS26700 or SAP1_RS28010 or SAP1_RS07080 | -
arsenite efflux via ATP hydrolysis | ATP [cytoplasm] + H2O [cytoplasm] + arsenite [cytoplasm] -> arsenite [extracellular] + Phosphate [cytoplasm] + H+ [cytoplasm] + ADP [cytoplasm] | several | - | SAP1_RS38500 or SAP1_RS23770 | -
L-aspartate transport via ABC system | H2O [cytoplasm] + ATP [cytoplasm] + L-Aspartate [extracellular] -> ADP [cytoplasm] + L-Aspartate [cytoplasm] + Phosphate [cytoplasm] + H+ [cytoplasm] | several | 3.6.3.21 | SAP1_RS10365 and SAP1_RS13005 and SAP1_RS10370 and SAP1_RS13000 and SAP1_RS12995 and SAP1_RS10375 and SAP1_RS26400 and SAP1_RS12990 and SAP1_RS26625 and SAP1_RS27045 and SAP1_RS12740 and SAP1_RS29090 and SAP1_RS34290 and SAP1_RS16075 and SAP1_RS11505 and SAP1_RS18175 and SAP1_RS33750 and SAP1_RS21080 and SAP1_RS32110 and SAP1_RS16780 and SAP1_RS38120 and SAP1_RS09675 and SAP1_RS34955 and SAP1_RS17250 and SAP1_RS13535 and SAP1_RS33010 and SAP1_RS01125 and SAP1_RS36490 and SAP1_RS37140 and SAP1_RS11810 and SAP1_RS16360 and SAP1_RS18825 and SAP1_RS18410 and SAP1_RS09125 and SAP1_RS16485 and SAP1_RS13675 and SAP1_RS16395 and SAP1_RS34590 and SAP1_RS25125 and SAP1_RS09210 and SAP1_RS38140 and SAP1_RS32520 and SAP1_RS10380 and SAP1_RS18285 and SAP1_RS17815 and SAP1_RS30550 and SAP1_RS15560 and SAP1_RS32405 | -
L-aspartate transport in via proton symport | H+ [extracellular] + L-Aspartate [extracellular] -> H+ [cytoplasm] + L-Aspartate [cytoplasm] | several | - | SAP1_RS14695 | -
Aspartate transport via proton symport (2 H) | L-Aspartate [extracellular] + 2 H+ [extracellular] -> L-Aspartate [cytoplasm] + 2 H+ [cytoplasm] | several | - | SAP1_RS14695 | -
beta-alanine transport in via proton symport | beta-Alanine [extracellular] + H+ [extracellular] -> beta-Alanine [cytoplasm] + H+ [cytoplasm] | several | - | SAP1_RS28065 or SAP1_RS08905 or SAP1_RS26700 or SAP1_RS28010 or SAP1_RS07080 | -
(R)-3-Hydroxybutanoate transport via proton symport | H+ [extracellular] + (R)-3-Hydroxybutanoate [extracellular] <-> H+ [cytoplasm] + (R)-3-Hydroxybutanoate [cytoplasm] | several | - | - | -
Biotin transport via proton symport | Biotin [extracellular] + H+ [extracellular] -> Biotin [cytoplasm] + H+ [cytoplasm] | several | - | - | -
Cobinamide transport via ABC system (uptake) | ATP [cytoplasm] + Cobinamide [extracellular] + H2O [cytoplasm] -> ADP [cytoplasm] + Phosphate [cytoplasm] + H+ [cytoplasm] + Cobinamide [cytoplasm] | several | - | - | -
Cob(1)alamin transport via ABC system | H2O [cytoplasm] + ATP [cytoplasm] + Cob(I)alamin [extracellular] -> ADP [cytoplasm] + H+ [cytoplasm] + Phosphate [cytoplasm] + Cob(I)alamin [cytoplasm] | several | 3.6.3.33 | - | -
calcium-dependent antibiotics 2b transport via ABC system | ATP [cytoplasm] + calcium-dependent antibiotics 2b [cytoplasm] + H2O [cytoplasm] -> ADP [cytoplasm] + Phosphate [cytoplasm] + H+ [cytoplasm] + calcium-dependent antibiotics 2b [extracellular] | several | - | (SCO3223 and SAP1_RS25195 and SAP1_RS14925 and SAP1_RS16305 and SAP1_RS27645 and SAP1_RS32610 and SAP1_RS24110 and SAP1_RS34570 and SAP1_RS05180 and SAP1_RS22055 and SAP1_RS12800 and SAP1_RS30695 and SAP1_RS22045 and SAP1_RS36430 and SAP1_RS14915 and SAP1_RS19980) or SAP1_RS37890 or SAP1_RS29380 or SAP1_RS29385 or SAP1_RS37185 or SAP1_RS20080 or SAP1_RS20980 or SAP1_RS08325 or SAP1_RS38580 or SAP1_RS38575 or SAP1_RS12390 or SAP1_RS12395 or SAP1_RS04840 or SAP1_RS14575 or SAP1_RS14570 or SAP1_RS08355 or SAP1_RS22095 or SAP1_RS29425 or SAP1_RS14585 or SAP1_RS27415 | -
cellobiose transport via ABC system | ATP [cytoplasm] + H2O [cytoplasm] + Cellobiose [extracellular] -> ADP [cytoplasm] + Phosphate [cytoplasm] + Cellobiose [cytoplasm] + H+ [cytoplasm] | several | - | (SAP1_RS09305 and SAP1_RS27190 and SAP1_RS09310 and SAP1_RS37415 and SAP1_RS27185 and SAP1_RS25770 and SAP1_RS37420 and SAP1_RS35110 and SAP1_RS09315 and SAP1_RS37460 and SAP1_RS11825 and SAP1_RS07135 and SAP1_RS27180 and SAP1_RS12385 and SAP1_RS27840 and SAP1_RS09145 and SAP1_RS26400 and SAP1_RS26625 and SAP1_RS27045 and SAP1_RS12740 and SAP1_RS16400 and SAP1_RS11505 and SAP1_RS18175 and SAP1_RS07480 and SAP1_RS07485 and SAP1_RS38120 and SAP1_RS16355 and SAP1_RS17250 and SAP1_RS13535 and SAP1_RS33010 and SAP1_RS08300 and SAP1_RS09125 and SAP1_RS16485 and SAP1_RS13675 and SAP1_RS34590 and SAP1_RS25125 and SAP1_RS09210 and SAP1_RS14445 and SAP1_RS38140 and SAP1_RS17815 and SAP1_RS30550 and SAP1_RS20530 and SAP1_RS11250 and SAP1_RS15560) or (SAP1_RS26400 and SAP1_RS26625 and SAP1_RS27045 and SAP1_RS12740 and SAP1_RS16400 and SAP1_RS11505 and SAP1_RS18175 and SAP1_RS07480 and SAP1_RS07485 and SAP1_RS38120 and SAP1_RS16355 and SAP1_RS17250 and SAP1_RS13535 and SAP1_RS33010 and SAP1_RS08300 and SAP1_RS09125 and SAP1_RS16485 and SAP1_RS13675 and SAP1_RS34590 and SAP1_RS25125 and SAP1_RS09210 and SAP1_RS14445 and SAP1_RS38140 and SAP1_RS17815 and SAP1_RS30550 and SAP1_RS20530 and SAP1_RS11250 and SAP1_RS15560 and SAP1_RS27190 and SAP1_RS07130 and SAP1_RS09310 and SAP1_RS37415 and SAP1_RS27185 and SAP1_RS25770 and SAP1_RS37420 and SAP1_RS05915 and SAP1_RS35110 and SAP1_RS09315 and SAP1_RS37460 and SAP1_RS11825 and SAP1_RS07135 and SAP1_RS27180 and SAP1_RS05665 and SAP1_RS12385 and SAP1_RS27840 and SAP1_RS09145) | -
choline transport via ABC system | ATP [cytoplasm] + Choline [extracellular] + H2O [cytoplasm] -> ADP [cytoplasm] + H+ [cytoplasm] + Phosphate [cytoplasm] + Choline [cytoplasm] | several | - | (SAP1_RS26630 and SAP1_RS26400 and SAP1_RS12990 and SAP1_RS26625 and SAP1_RS27045 and SAP1_RS12740 and SAP1_RS16400 and SAP1_RS16075 and SAP1_RS11505 and SAP1_RS18175 and SAP1_RS30505 and SAP1_RS21080 and SAP1_RS16355 and SAP1_RS34955 and SAP1_RS17250 and SAP1_RS13535 and SAP1_RS07200 and SAP1_RS33010 and SAP1_RS15860 and SAP1_RS09125 and SAP1_RS13675 and SAP1_RS34590 and SAP1_RS25125 and SAP1_RS09210 and SAP1_RS38140 and SAP1_RS32520 and SAP1_RS10380 and SAP1_RS17815 and SAP1_RS30550 and SAP1_RS20530 and SAP1_RS11250 and SAP1_RS15560 and SAP1_RS26620 and SAP1_RS26615) or (SAP1_RS12990 and SAP1_RS26625 and SAP1_RS27045 and SAP1_RS12740 and SAP1_RS16400 and SAP1_RS16075 and SAP1_RS11505 and SAP1_RS18175 and SAP1_RS21080 and SAP1_RS16355 and SAP1_RS34955 and SAP1_RS13535 and SAP1_RS07200 and SAP1_RS33010 and SAP1_RS37140 and SAP1_RS15860 and SAP1_RS09125 and SAP1_RS16485 and SAP1_RS13675 and SAP1_RS34590 and SAP1_RS25125 and SAP1_RS33475 and SAP1_RS09210 and SAP1_RS38140 and SAP1_RS10380 and SAP1_RS17815 and SAP1_RS20530 and SAP1_RS11250 and SAP1_RS15560 and SAP1_RS32405 and SAP1_RS11500 and SAP1_RS38125 and SAP1_RS18180 and SAP1_RS38130 and SAP1_RS11495 and SAP1_RS18185 and SAP1_RS11470 and SAP1_RS18190) | -
choline transport via proton symport | Choline [extracellular] + H+ [extracellular] -> H+ [cytoplasm] + Choline [cytoplasm] | several | - | SCO6739 | -
chitobiose transport via ABC system | H2O [cytoplasm] + ATP [cytoplasm] + N,N'-diacetylchitobiose [extracellular] -> N,N'-diacetylchitobiose [cytoplasm] + ADP [cytoplasm] + H+ [cytoplasm] + Phosphate [cytoplasm] | several | - | (SAP1_RS26400 and SAP1_RS26625 and SAP1_RS27045 and SAP1_RS12740 and SAP1_RS16400 and SAP1_RS11505 and SAP1_RS18175 and SAP1_RS07480 and SAP1_RS07485 and SAP1_RS38120 and SAP1_RS16355 and SAP1_RS17250 and SAP1_RS13535 and SAP1_RS33010 and SAP1_RS08300 and SAP1_RS09125 and SAP1_RS16485 and SAP1_RS13675 and SAP1_RS34590 and SAP1_RS25125 and SAP1_RS09210 and SAP1_RS14445 and SAP1_RS38140 and SAP1_RS17815 and SAP1_RS30550 and SAP1_RS20530 and SAP1_RS11250 and SAP1_RS15560 and SAP1_RS15745 and SAP1_RS37735 and SAP1_RS26540 and SAP1_RS15740 and SAP1_RS37420 and SAP1_RS35110 and SAP1_RS37460 and SAP1_RS11825 and SAP1_RS32845 and SAP1_RS15735 and SAP1_RS11295 and SAP1_RS26545 and SAP1_RS09535) or (SAP1_RS26400 and SAP1_RS26625 and SAP1_RS27045 and SAP1_RS12740 and SAP1_RS16400 and SAP1_RS11505 and SAP1_RS18175 and SAP1_RS07480 and SAP1_RS07485 and SAP1_RS38120 and SAP1_RS16355 and SAP1_RS17250 and SAP1_RS13535 and SAP1_RS33010 and SAP1_RS08300 and SAP1_RS09125 and SAP1_RS16485 and SAP1_RS13675 and SAP1_RS34590 and SAP1_RS25125 and SAP1_RS09210 and SAP1_RS14445 and SAP1_RS38140 and SAP1_RS17815 and SAP1_RS30550 and SAP1_RS20530 and SAP1_RS11250 and SAP1_RS15560 and SAP1_RS11835 and SAP1_RS11830 and SAP1_RS11300 and SAP1_RS37415 and SAP1_RS12380 and SAP1_RS25770 and SAP1_RS05915 and SAP1_RS35110 and SAP1_RS30885 and SAP1_RS09315 and SAP1_RS37460 and SAP1_RS11825 and SAP1_RS32845 and SAP1_RS15735 and SAP1_RS11295 and SAP1_RS26355 and SAP1_RS26545 and SAP1_RS32550 and SAP1_RS25775 and SAP1_RS09535 and SAP1_RS09145) | -
CO2 transporter via diffusion | CO2 [extracellular] <-> CO2 [cytoplasm] | several | - | none (spontaneous) | -
cytosine transport in via proton symport | H+ [extracellular] + Cytosine [extracellular] -> H+ [cytoplasm] + Cytosine [cytoplasm] | several | - | SCO0572 | -
cytosine transport in via proton symport, reversible | Cytosine [extracellular] + H+ [extracellular] <-> Cytosine [cytoplasm] + H+ [cytoplasm] | several | - | SAP1_RS04440 | -
cytidine transport in via proton symport, reversible | H+ [extracellular] + Cytidine [extracellular] <-> Cytidine [cytoplasm] + H+ [cytoplasm] | several | - | - | -
deoxyadenosine transport in via proton symport | H+ [extracellular] + Deoxyadenosine [extracellular] -> Deoxyadenosine [cytoplasm] + H+ [cytoplasm] | several | - | - | -
D-alanine transport in via proton symport | H+ [extracellular] + D-Alanine [extracellular] -> H+ [cytoplasm] + D-Alanine [cytoplasm] | several | - | SAP1_RS28065 or SAP1_RS08905 or SAP1_RS26700 or SAP1_RS28010 or SAP1_RS07080 | -
M-diaminopimelic acid ABC transport | H2O [cytoplasm] + ATP [cytoplasm] + meso-2,6-Diaminoheptanedioate [extracellular] -> ADP [cytoplasm] + Phosphate [cytoplasm] + H+ [cytoplasm] + meso-2,6-Diaminoheptanedioate [cytoplasm] | several | - | - | -
deoxycytidine transport in via proton symport | Deoxycytidine [extracellular] + H+ [extracellular] -> Deoxycytidine [cytoplasm] + H+ [cytoplasm] | several | - | - | -
2-dehydro-3-deoxy-D-gluconate transport via proton symport, reversible | 2-Dehydro-3-deoxy-D-gluconate [extracellular] + H+ [extracellular] <-> H+ [cytoplasm] + 2-Dehydro-3-deoxy-D-gluconate [cytoplasm] | several | - | - | -
deoxyguanosine transport in via proton symport | H+ [extracellular] + Deoxyguanosine [extracellular] -> Deoxyguanosine [cytoplasm] + H+ [cytoplasm] | several | - | - | -
Dihydroxyacetone transport via facilitated diffusion | Dihydroxyacetone [extracellular] <-> Dihydroxyacetone [cytoplasm] | several | - | - | -
deoxyinosine transport in via proton symport | H+ [extracellular] + Deoxyinosine [extracellular] -> Deoxyinosine [cytoplasm] + H+ [cytoplasm] | several | - | - | -
D-lactate transport via proton symport | D-Lactate [extracellular] + H+ [extracellular] <-> D-Lactate [cytoplasm] + H+ [cytoplasm] | several | - | SAP1_RS26100 | -
deoxyribose transport via diffusion | Deoxyribose [extracellular] <-> Deoxyribose [cytoplasm] | several | - | - | -
deoxyuridine transport in via proton symport | H+ [extracellular] + Deoxyuridine [extracellular] -> Deoxyuridine [cytoplasm] + H+ [cytoplasm] | several | - | - | -
epimelibiose transport in via symport | H+ [extracellular] + Epimelibiose [extracellular] -> H+ [cytoplasm] + Epimelibiose [cytoplasm] | several | - | - | -
ethanolamine transport in via proton symport | Ethanolamine [extracellular] + H+ [extracellular] -> Ethanolamine [cytoplasm] + H+ [cytoplasm] | several | - | - | -
ethanol reversible transport via diffusion | Ethanol [extracellular] <-> Ethanol [cytoplasm] | several | - | none (spontaneous) | -
formaldehyde transport via diffusion | Formaldehyde [extracellular] <-> Formaldehyde [cytoplasm] | several | - | none (spontaneous) | -
formate transport via diffusion | Formate [cytoplasm] -> Formate [extracellular] | several | - | none (spontaneous) | -
D-fructose transport via PEP:Pyr PTS | D-Fructose [extracellular] + Phosphoenolpyruvate [cytoplasm] -> D-Fructose 1-phosphate [cytoplasm] + Pyruvate [cytoplasm] | several | - | SAP1_RS35915 and SAP1_RS19105 and SAP1_RS12660 | -
Fumarate transport via proton symport (2 H) | 2 H+ [extracellular] + Fumarate [extracellular] -> 2 H+ [cytoplasm] + Fumarate [cytoplasm] | several | - | SAP1_RS14695 | -
D-galactonate transport via proton symport | H+ [extracellular] + D-Galactonate [extracellular] -> D-Galactonate [cytoplasm] + H+ [cytoplasm] | several | - | SCO0313 | -
1-alpha-D-Galactosyl-myo-inositol transport in via symport | 1-alpha-D-Galactosyl-myo-inositol [extracellular] + H+ [extracellular] -> H+ [cytoplasm] + 1-alpha-D-Galactosyl-myo-inositol [cytoplasm] | several | - | - | -
galactose transport via sodium symport | D-Galactose [extracellular] + Sodium [extracellular] -> D-Galactose [cytoplasm] + Sodium [cytoplasm] | several | - | SAP1_RS18545 | -
galactosylglycerol transport in via symport | H+ [extracellular] + Galactosylglycerol [extracellular] -> Galactosylglycerol [cytoplasm] + H+ [cytoplasm] | several | - | - | -
D-gluconate transport via proton symport, reversible | H+ [extracellular] + D-Gluconate [extracellular] <-> D-Gluconate [cytoplasm] + H+ [cytoplasm] | several | - | SAP1_RS34145 or SAP1_RS17025 | -
D-glucarate transport via proton symport, reversible | H+ [extracellular] + D-Glucarate [extracellular] <-> H+ [cytoplasm] + D-Glucarate [cytoplasm] | several | - | SCO2541 | -
D-glucose transport in via proton symport | H+ [extracellular] + D-Glucose [extracellular] -> H+ [cytoplasm] + D-Glucose [cytoplasm] | several | - | SAP1_RS13870 | -
L-glutamine transport via ABC system | L-Glutamine [extracellular] + ATP [cytoplasm] + H2O [cytoplasm] -> ADP [cytoplasm] + Phosphate [cytoplasm] + H+ [cytoplasm] + L-Glutamine [cytoplasm] | several | 3.6.3.21 | SAP1_RS26400 and SAP1_RS12990 and SAP1_RS26625 and SAP1_RS27045 and SAP1_RS16400 and SAP1_RS11505 and SAP1_RS27875 and SAP1_RS18175 and SAP1_RS30505 and SAP1_RS33750 and SAP1_RS07480 and SAP1_RS38120 and SAP1_RS29020 and SAP1_RS34955 and SAP1_RS17250 and SAP1_RS13535 and SAP1_RS33010 and SAP1_RS36490 and SAP1_RS37140 and SAP1_RS14450 and SAP1_RS15860 and SAP1_RS18825 and SAP1_RS18410 and SAP1_RS09125 and SAP1_RS16485 and SAP1_RS13675 and SAP1_RS34590 and SAP1_RS09210 and SAP1_RS14445 and SAP1_RS38140 and SAP1_RS32520 and SAP1_RS10380 and SAP1_RS18285 and SAP1_RS17815 and SAP1_RS30550 and SAP1_RS20530 and SAP1_RS15560 and SAP1_RS32405 and SAP1_RS33740 and SAP1_RS15555 and SAP1_RS37135 and SAP1_RS15550 | -
L-glutamate transport via ABC system | ATP [cytoplasm] + H2O [cytoplasm] + L-Glutamate [extracellular] -> ADP [cytoplasm] + Phosphate [cytoplasm] + H+ [cytoplasm] + L-Glutamate [cytoplasm] | several | 3.6.3.21 | SAP1_RS10365 and SAP1_RS13005 and SAP1_RS10370 and SAP1_RS13000 and SAP1_RS12995 and SAP1_RS10375 and SAP1_RS26400 and SAP1_RS12990 and SAP1_RS26625 and SAP1_RS27045 and SAP1_RS12740 and SAP1_RS29090 and SAP1_RS34290 and SAP1_RS16075 and SAP1_RS11505 and SAP1_RS18175 and SAP1_RS33750 and SAP1_RS21080 and SAP1_RS32110 and SAP1_RS16780 and SAP1_RS38120 and SAP1_RS09675 and SAP1_RS34955 and SAP1_RS17250 and SAP1_RS13535 and SAP1_RS33010 and SAP1_RS01125 and SAP1_RS36490 and SAP1_RS37140 and SAP1_RS11810 and SAP1_RS16360 and SAP1_RS18825 and SAP1_RS18410 and SAP1_RS09125 and SAP1_RS16485 and SAP1_RS13675 and SAP1_RS16395 and SAP1_RS34590 and SAP1_RS25125 and SAP1_RS09210 and SAP1_RS38140 and SAP1_RS32520 and SAP1_RS10380 and SAP1_RS18285 and SAP1_RS17815 and SAP1_RS30550 and SAP1_RS15560 and SAP1_RS32405 | -
L-glutamate transport via proton symport, reversible | H+ [extracellular] + L-Glutamate [extracellular] <-> L-Glutamate [cytoplasm] + H+ [cytoplasm] | several | - | SAP1_RS14695 | -
Glyceraldehyde facilitated diffusion | D-Glyceraldehyde [extracellular] <-> D-Glyceraldehyde [cytoplasm] | several | - | SAP1_RS35865 or SAP1_RS34335 | -
Glycine betaine transport via ABC system | ATP [cytoplasm] + Glycine betaine [extracellular] + H2O [cytoplasm] -> Glycine betaine [cytoplasm] + ADP [cytoplasm] + H+ [cytoplasm] + Phosphate [cytoplasm] | several | - | (SAP1_RS26630 and SAP1_RS26400 and SAP1_RS12990 and SAP1_RS26625 and SAP1_RS27045 and SAP1_RS12740 and SAP1_RS16400 and SAP1_RS16075 and SAP1_RS11505 and SAP1_RS18175 and SAP1_RS30505 and SAP1_RS21080 and SAP1_RS16355 and SAP1_RS34955 and SAP1_RS17250 and SAP1_RS13535 and SAP1_RS07200 and SAP1_RS33010 and SAP1_RS15860 and SAP1_RS09125 and SAP1_RS13675 and SAP1_RS34590 and SAP1_RS25125 and SAP1_RS09210 and SAP1_RS38140 and SAP1_RS32520 and SAP1_RS10380 and SAP1_RS17815 and SAP1_RS30550 and SAP1_RS20530 and SAP1_RS11250 and SAP1_RS15560 and SAP1_RS26620 and SAP1_RS26615) or (SAP1_RS12990 and SAP1_RS26625 and SAP1_RS27045 and SAP1_RS12740 and SAP1_RS16400 and SAP1_RS16075 and SAP1_RS11505 and SAP1_RS18175 and SAP1_RS21080 and SAP1_RS16355 and SAP1_RS34955 and SAP1_RS13535 and SAP1_RS07200 and SAP1_RS33010 and SAP1_RS37140 and SAP1_RS15860 and SAP1_RS09125 and SAP1_RS16485 and SAP1_RS13675 and SAP1_RS34590 and SAP1_RS25125 and SAP1_RS33475 and SAP1_RS09210 and SAP1_RS38140 and SAP1_RS10380 and SAP1_RS17815 and SAP1_RS20530 and SAP1_RS11250 and SAP1_RS15560 and SAP1_RS32405 and SAP1_RS11500 and SAP1_RS38125 and SAP1_RS18180 and SAP1_RS38130 and SAP1_RS11495 and SAP1_RS18185 and SAP1_RS11470 and SAP1_RS18190) | -
Glycine betaine transport via proton symport | Glycine betaine [extracellular] + H+ [extracellular] -> H+ [cytoplasm] + Glycine betaine [cytoplasm] | several | - | SAP1_RS07585 or SAP1_RS30185 or SAP1_RS09060 or SAP1_RS09420 or SAP1_RS26775 or SAP1_RS14175 or SAP1_RS32390 or SAP1_RS07585 or SAP1_RS30185 or SAP1_RS09060 or SAP1_RS09420 or SAP1_RS26775 or SAP1_RS14175 or SAP1_RS32390 | -
D-glycerate transport via proton symport, reversible | (R)-Glycerate [extracellular] + H+ [extracellular] <-> (R)-Glycerate [cytoplasm] + H+ [cytoplasm] | several | - | SCO2541 | -
glycolate transport via proton symport (irreversible) | H+ [extracellular] + Glycolate [extracellular] -> Glycolate [cytoplasm] + H+ [cytoplasm] | several | - | SAP1_RS26100 | -
glycolate transport via sodium symport | Glycolate [extracellular] + Sodium [extracellular] -> Glycolate [cytoplasm] + Sodium [cytoplasm] | several | - | SAP1_RS18425 or SAP1_RS07345 or SAP1_RS33270 or SAP1_RS36235 or SAP1_RS12750 | -
glycerol transport via channel | Glycerol [cytoplasm] <-> Glycerol [extracellular] | several | - | SAP1_RS35865 or SAP1_RS34335 | -
glycine reversible transport via proton symport | H+ [extracellular] + Glycine [extracellular] <-> Glycine [cytoplasm] + H+ [cytoplasm] | several | - | SAP1_RS28065 or SAP1_RS08905 or SAP1_RS26700 or SAP1_RS28010 or SAP1_RS07080 | -
glycine transport in via sodium symport | Glycine [extracellular] + Sodium [extracellular] -> Glycine [cytoplasm] + Sodium [cytoplasm] | several | - | SCO7197 | -
guanosine transport in via proton symport | H+ [extracellular] + Guanosine [extracellular] -> H+ [cytoplasm] + Guanosine [cytoplasm] | several | - | - | -
Guanine transport via diffusion | Guanine [extracellular] <-> Guanine [cytoplasm] | several | - | - | -
guanine transport in via proton symport | H+ [extracellular] + Guanine [extracellular] -> Guanine [cytoplasm] + H+ [cytoplasm] | several | - | SAP1_RS08035 or SAP1_RS10645 | -
hydrogen peroxide transport via diffusion | Hydrogen peroxide [extracellular] <-> Hydrogen peroxide [cytoplasm] | several | - | none (spontaneous) | -
H2O transport via diffusion | H2O [extracellular] <-> H2O [cytoplasm] | several | - | none (spontaneous) | -
h2s transport | Hydrogen sulfide [extracellular] <-> Hydrogen sulfide [cytoplasm] | several | - | none (spontaneous) | -
L-histidine reversible transport via proton symport | L-Histidine [extracellular] + H+ [extracellular] <-> H+ [cytoplasm] + L-Histidine [cytoplasm] | several | - | SAP1_RS28065 or SAP1_RS08905 or SAP1_RS26700 or SAP1_RS28010 or SAP1_RS07080 | -
L-homoserineserine efflux via proton symport | H+ [extracellular] + L-Homoserine [cytoplasm] -> L-Homoserine [extracellular] + H+ [cytoplasm] | several | - | SAP1_RS20075 | -
L-idonate transport via proton symport, reversible | H+ [extracellular] + L-Idonate [extracellular] <-> L-Idonate [cytoplasm] + H+ [cytoplasm] | several | 3.6.3 | SAP1_RS34145 or SAP1_RS17025 | -
L-isoleucine transport via ABC system | ATP [cytoplasm] + H2O [cytoplasm] + L-Isoleucine [extracellular] -> ADP [cytoplasm] + H+ [cytoplasm] + Phosphate [cytoplasm] + L-Isoleucine [cytoplasm] | several | - | (SAP1_RS31845 and SAP1_RS31840 and SAP1_RS31835 and SAP1_RS34290 and SAP1_RS31830 and SAP1_RS32110 and SAP1_RS06485 and SAP1_RS13675 and SAP1_RS17485 and SAP1_RS29500 and SAP1_RS31825 and SAP1_RS32105 and SAP1_RS06490) or (SAP1_RS32125 and SAP1_RS32120 and SAP1_RS32115 and SAP1_RS12990 and SAP1_RS34290 and SAP1_RS31830 and SAP1_RS32110 and SAP1_RS05375 and SAP1_RS32105 and SAP1_RS33010 and SAP1_RS06485 and SAP1_RS15560 and SAP1_RS29500 and SAP1_RS32110 and SAP1_RS31825 and SAP1_RS32105 and SAP1_RS06490) or (SAP1_RS27045 and SAP1_RS31830 and SAP1_RS32110 and SAP1_RS32105 and SAP1_RS33010 and SAP1_RS11810 and SAP1_RS06485 and SAP1_RS10380 and SAP1_RS31825 and SAP1_RS32105 and SAP1_RS06490 and SAP1_RS33660 and SCO7183 and SCO7184 and SCO7185) | -
Indole transport via proton symport, reversible | Indole [extracellular] + H+ [extracellular] <-> H+ [cytoplasm] + Indole [cytoplasm] | several | - | - | -
Na+/myo-inositol symporter | myo-Inositol [extracellular] + Sodium [extracellular] -> myo-Inositol [cytoplasm] + Sodium [cytoplasm] | several | - | SAP1_RS18545 | -